# Cardiolipin Biosynthesis CL(18:1(9Z)/20:3(11Z,14Z,17Z)/16:1(9Z)/18:0) (SMP0654164)

Organism: Rattus norvegicus
Category: Metabolite Pathway / Metabolic
Propagated by homology from SMP0215370

## Summary
Cardiolipin (CL) is an important component of the inner mitochondrial membrane where it constitutes about 20% of the total lipid composition. It is essential for the optimal function of numerous enzymes that are involved in mitochondrial energy metabolism (Wikipedia). Cardiolipin biosynthesis occurs mainly in the mitochondria, but there also exists an alternative synthesis route for CDP-diacylglycerol that takes place in the endoplasmic reticulum. This second route may supplement this pathway. All membrane-localized enzymes are coloured dark green in the image. First, dihydroxyacetone phosphate (or glycerone phosphate) from glycolysis is used by the cytosolic enzyme glycerol-3-phosphate dehydrogenase [NAD(+)] to synthesize sn-glycerol 3-phosphate. Second, the mitochondrial outer membrane enzyme glycerol-3-phosphate acyltransferase esterifies an acyl-group to the sn-1 position of sn-glycerol 3-phosphate to form 1-acyl-sn-glycerol 3-phosphate (lysophosphatidic acid or LPA). Third, the enzyme 1-acyl-sn-glycerol-3-phosphate acyltransferase converts LPA into phosphatidic acid (PA or 1,2-diacyl-sn-glycerol 3-phosphate) by esterifying an acyl-group to the sn-2 position of the glycerol backbone. PA is then transferred to the inner mitochondrial membrane to continue cardiolipin synthesis. Fourth, magnesium-dependent phosphatidate cytidylyltransferase catalyzes the conversion of PA into CDP-diacylglycerol. Fifth, CDP-diacylglycerol--glycerol-3-phosphate 3-phosphatidyltransferase synthesizes phosphatidylglycerophosphate (PGP). Sixth, phosphatidylglycerophosphatase and protein-tyrosine phosphatase dephosphorylates PGP to form phosphatidylglycerol (PG). Last, cardiolipin synthase catalyzes the synthesis of cardiolipin by transferring a phosphatidyl group from a second CDP-diacylglycerol to PG. It requires a divalent metal cation cofactor.

## References
PMID 15057822, PMID 22673903, PMID 15489334, PMID 15632090